Folate Metabolism in Bacteroides intestinalis
Subsystem of Bacteroides intestinalis 341, DSM 17393 (cgj-tang/MAMBO_MCMC_run), a genome-scale metabolic model of Bacteroides intestinalis. It holds 20 reactions and 19 genes.
The model file names no subsystems; reactions are grouped by the subsystem or pathway that their identifiers have in BiGG, VMH, KEGG or MetaCyc, so a group may be only a fragment of its pathway.

reaction | equation | compartment | EC | gene rule | PMID
alkaline phosphatase (Dihydroneopterin) | 7,8-dihydroneopterin 3'-triphosphate(4-) + 3 Water => Dihydroneopterin + 2 proton + 3 hydrogenphosphate | cytosol | 3.1.3.1 | 0000000.0.peg.3901 or 0000000.0.peg.626 or 0000000.0.peg.656 | -
dihydroneopterin aldolase | Dihydroneopterin => 6-hydroxymethyl dihydropterin + glycolaldehyde | cytosol | 4.1.2.25 | 471870.8.peg.279 | -
Glycolaldehyde dehydrogenase | glycolaldehyde + Water + Nicotinamide adenine dinucleotide => glycolate + 2 proton + Nicotinamide adenine dinucleotide - reduced | cytosol | 1.2.1.21 | - | -
Meso-diaminopimelate D-dehydrogenase | meso-2,6-Diaminoheptanedioate + Water + Nicotinamide adenine dinucleotide phosphate <=> proton + L-2-Amino-6-oxopimelate + Nicotinamide adenine dinucleotide phosphate - reduced + Ammonium | cytosol | 1.4.1.16 | 471870.8.peg.4667 | -
dihydrofolate reductase | 7,8-Dihydrofolate + Nicotinamide adenine dinucleotide phosphate <=> Folate + Nicotinamide adenine dinucleotide phosphate - reduced | cytosol | 1.5.1.3 | 0000000.0.peg.3571 or 0000000.0.peg.4720 | -
Formiminotetrahydrofolate cyclodeaminase (EC 4.3.1.4) | 5-Formiminotetrahydrofolate + 2 proton <=> 5,10-Methenyltetrahydrofolate + Ammonium | cytosol | 3.2.1.18 | 0000000.0.peg.1702 | -
methenyltetrahydrofolate cyclohydrolase | Water + 5,10-Methenyltetrahydrofolate <=> 10-Formyltetrahydrofolate + proton | cytosol | 3.5.4.9 | 0000000.0.peg.2122 or 0000000.0.peg.3435 | -
folylpolyglutamate synthetase (10fthf) | 10-Formyltetrahydrofolate + ATP + 4 L-glutamate(1-) => 10-formyltetrahydrofolate-[Glu](5) + ADP + 3 Water + proton + hydrogenphosphate | cytosol | 6.3.2.17 | 0000000.0.peg.3270 | -
formyltetrahydrofolate deformylase | 10-Formyltetrahydrofolate + Water => Formate + proton + 5,6,7,8-Tetrahydrofolate | cytosol | 3.5.1.10 | 0000000.0.peg.3295 | -
Formate-tetrahydrofolate ligase | ATP + Formate + 5,6,7,8-Tetrahydrofolate => 10-Formyltetrahydrofolate + ADP + hydrogenphosphate | cytosol | 6.3.2.17 | 0000000.0.peg.2122 | -
folylpolyglutamate synthetase | ATP + 4 L-glutamate(1-) + 5,6,7,8-Tetrahydrofolate => pentaglutamyl folate (THF) + ADP + 3 Water + proton + hydrogenphosphate | cytosol | 6.3.2.17 | 471870.8.peg.3270 | -
TetrahydrofolateL-glutamate gamma-ligase (ADP-forming) | ATP + L-glutamate(1-) + 5,6,7,8-Tetrahydrofolate => ADP + proton + hydrogenphosphate + Tetrahydrofolyl-[Glu](2) | cytosol | 6.3.2.17 | 0000000.0.peg.3270 | -
Glutamate formiminotransferase (EC 2.1.2.5) @ Glutamate formyltransferase | 5-Formiminotetrahydrofolate + L-glutamate(1-) <=> N-Formimidoyl-L-glutamate + proton + 5,6,7,8-Tetrahydrofolate | cytosol | 2.1.2.5 | 0000000.0.peg.1700 | -
Glycine Cleavage System | Glycine + Nicotinamide adenine dinucleotide + 5,6,7,8-Tetrahydrofolate => carbon dioxide + 5,10-Methylenetetrahydrofolate + Nicotinamide adenine dinucleotide - reduced + Ammonium | cytosol | 2.1.2.10 | - | -
methylenetetrahydrofolate reductase NADPH2 | 5-Methyltetrahydrofolate + Nicotinamide adenine dinucleotide phosphate <=> 2 proton + 5,10-Methylenetetrahydrofolate + Nicotinamide adenine dinucleotide phosphate - reduced | cytosol | 1.5.1.20 | 0000000.0.peg.4558 | -
methylenetetrahydrofolate dehydrogenase (NADP) | 5,10-Methylenetetrahydrofolate + Nicotinamide adenine dinucleotide phosphate <=> 5,10-Methenyltetrahydrofolate + Nicotinamide adenine dinucleotide phosphate - reduced | cytosol | 1.5.1.5 | 0000000.0.peg.3435 | -
5-methyltetrahydrofolate:NAD+ oxidoreductase One carbon pool by folate / Methane metabolism EC:1.5.1.20 | 5-Methyltetrahydrofolate + Nicotinamide adenine dinucleotide <=> 2 proton + 5,10-Methylenetetrahydrofolate + Nicotinamide adenine dinucleotide - reduced | cytosol | 1.5.1.20 | 0000000.0.peg.4558 | -
5-formethyltetrahydrofolate cyclo-ligase | 5-formyltetrahydrofolate(2-) + ATP => ADP + 5,10-Methenyltetrahydrofolate + hydrogenphosphate | cytosol | 6.3.3.2 | 0000000.0.peg.4073 | -
2-amino-4-hydroxy-6-hydroxymethyldihydropteridine diphosphokinase | 2-Amino-4-hydroxy-6-hydroxymethyl-7,8-dihydropteridine + ATP => 2-Amino-4-hydroxy-6-hydroxymethyl-7,8-dihydropteridine diphosphate + AMP + proton | cytosol | 2.7.6.3 | 0000000.0.peg.2113 or 0000000.0.peg.964 | -
dihydropteroate synthase | 2-Amino-4-hydroxy-6-hydroxymethyl-7,8-dihydropteridine diphosphate + 4-Aminobenzoate => Dihydropteroate + Diphosphate | cytosol | 2.5.1.15 | 0000000.0.peg.638 | -